1550024.413 (emmamglass/ProbioticsAndWomensHealth): Taurine and hypotaurine metabolism
Organism: Ruthenibacterium lactatiformans
3 reactions and 5 genes.
The model file names no subsystems; reactions are grouped by the subsystem or pathway that their identifiers have in BiGG, VMH, KEGG or MetaCyc, so a group may be only a fragment of its pathway.
Identifiers like ssm:Spirs_2562 are KEGG genes, often of other species, which seem to stand in for this genome's matching genes.

1. Acetate Kinase (Ec:2.7.2.1), EC 2.7.2.15
   ATP + Acetate <=> Acetylphosphate + ADP  (cytosol)
   Genes: ssm:Spirs_2562 or fpra:CG447_10445 or eba:ebA4979

2. Acetyl-Coa:Phosphate Acetyltransferase, EC 2.3.1.8
   Phosphate + Acetyl-CoA <=> CoA + Acetylphosphate  (cytosol)
   Genes: rus:RBI_I00814

3. (5-L-Glutamyl)-Peptide:Taurine 5-Glutamyltransferase, EC 2.3.2.2
   Taurine + (5-L-Glutamyl)-peptide <=> 5-Glutamyl-taurine + Peptide  (cytosol)
   Genes: roo:G5S37_31785

Genes: ssm:Spirs_2562, fpra:CG447_10445, eba:ebA4979, rus:RBI_I00814, roo:G5S37_31785